Diaphorobacter-nitroreducens (paromita98/RECONSTRUCTION-OF-GENOME-SCALE-METABOLIC-MODEL): cis-vaccenate biosynthesis
Organism: Diaphorobacter nitroreducens
52 reactions and 18 genes.

- H+ + NADH + (2E)-Dodecenoyl-[acp] => NAD + Dodecanoyl-ACP in the cytosol. Dodecanoyl-[acyl-carrier protein]:malonyl-CoA C-acyltransferase(decarboxylating, oxoacyl- and enoyl-reducing) (EC 2.3.1.86), encoded by NZ_CP016278_1_2143657_2142218 or NZ_CP016278_1_2519788_2518397 or NZ_CP016278_1_291452_293074 or NZ_CP016278_1_3121059_3119557 or NZ_CP016278_1_3744512_3746128 or NZ_CP016278_1_676449_678056 or NZ_CP016278_1_863707_862931. KEGG R04724; MetaNetX MNXR109080.
- H+ + Dodecanoyl-ACP + Malonyl-acyl-carrierprotein- => CO2 + 3-oxotetradecanoyl-acp + ACP in the cytosol. dodecanoyl-[acyl-carrier-protein]:malonyl-[acyl-carrier-protein] C-acyltransferase (decarboxylating) (EC 2.3.1.180), encoded by NZ_CP016278_1_129987_130961 or NZ_CP016278_1_133138_134355 or NZ_CP016278_1_1539535_1540794 or NZ_CP016278_1_2143657_2142218 or NZ_CP016278_1_2519788_2518397 or NZ_CP016278_1_2683407_2682199 or NZ_CP016278_1_291452_293074 or NZ_CP016278_1_3121059_3119557 or NZ_CP016278_1_3744512_3746128 or NZ_CP016278_1_676449_678056. KEGG R04726; MetaNetX MNXR109082.
- NADP + HMA <=> H+ + NADPH + 3-oxotetradecanoyl-acp in the cytosol. (3R)-3-Hydroxytetradecanoyl-[acyl-carrier-protein]:NADP+ oxidoreductase (EC 2.3.1.86), encoded by NZ_CP016278_1_131972_132709 or NZ_CP016278_1_2143657_2142218 or NZ_CP016278_1_2519788_2518397 or NZ_CP016278_1_291452_293074 or NZ_CP016278_1_3121059_3119557 or NZ_CP016278_1_3744512_3746128 or NZ_CP016278_1_676449_678056. KEGG R04566; MetaNetX MNXR94944.
- H2O + Dodecanoyl-ACP => H+ + ACP + ddca in the cytosol. Dodecanoyl-[acyl-carrier-protein] hydrolase (EC 3.1.2.21), encoded by NZ_CP016278_1_1625384_1623642 or NZ_CP016278_1_1688778_1690583 or NZ_CP016278_1_2141521_2139230 or NZ_CP016278_1_3204459_3202159. KEGG R04014; MetaNetX MNXR108591.
- (R)-3-Hydroxybutanoyl-[acyl-carrier protein] => H2O + But-2-enoyl-[acyl-carrier protein] in the cytosol. (3R)-3-Hydroxybutanoyl-[acyl-carrier-protein] hydro-lyase (EC 4.2.1.59, 4.2.1.58, 4.2.1.60, 4.2.1.61), encoded by NZ_CP016278_1_1669303_1668869 or NZ_CP016278_1_2683943_2683434. KEGG R04428; MetaNetX MNXR94886.
- H+ + NADH + But-2-enoyl-[acyl-carrier protein] => NAD + Butyryl-ACP in the cytosol. Butyryl-[acyl-carrier protein]:malonyl-CoA C-acyltransferase(decarboxylating, oxoacyl- and enoyl-reducing) (EC 2.3.1.86), encoded by NZ_CP016278_1_2143657_2142218 or NZ_CP016278_1_2519788_2518397 or NZ_CP016278_1_291452_293074 or NZ_CP016278_1_3121059_3119557 or NZ_CP016278_1_3744512_3746128 or NZ_CP016278_1_676449_678056 or NZ_CP016278_1_863707_862931. KEGG R04429; MetaNetX MNXR108883.
- H+ + Butyryl-ACP + Malonyl-acyl-carrierprotein- => CO2 + 3-Oxohexanoyl-[acp] + ACP in the cytosol. butyryl-[acyl-carrier protein]:malonyl-[acyl-carrier-protein] C-acyltransferase (decarboxylating) (EC 2.3.1.180), encoded by NZ_CP016278_1_129987_130961 or NZ_CP016278_1_133138_134355 or NZ_CP016278_1_1539535_1540794 or NZ_CP016278_1_2143657_2142218 or NZ_CP016278_1_2519788_2518397 or NZ_CP016278_1_2683407_2682199 or NZ_CP016278_1_291452_293074 or NZ_CP016278_1_3121059_3119557 or NZ_CP016278_1_3744512_3746128 or NZ_CP016278_1_676449_678056. KEGG R04952; MetaNetX MNXR109245.
- NADP + D-3-Hydroxyhexanoyl-[acp] <=> H+ + NADPH + 3-Oxohexanoyl-[acp] in the cytosol. (3R)-3-Hydroxyhexanoyl-[acyl-carrier-protein]:NADP+ oxidoreductase (EC 2.3.1.86), encoded by NZ_CP016278_1_131972_132709 or NZ_CP016278_1_2143657_2142218 or NZ_CP016278_1_2519788_2518397 or NZ_CP016278_1_291452_293074 or NZ_CP016278_1_3121059_3119557 or NZ_CP016278_1_3744512_3746128 or NZ_CP016278_1_676449_678056. KEGG R04953; MetaNetX MNXR94952.
- (R)-3-Hydroxyacyl-[acyl-carrier protein] <=> H2O + But-2-enoyl-[acyl-carrier protein] in the cytosol. 3-hydroxyacyl-[acyl-carrier-protein] dehydratase (n-C4:0) (EC 4.2.1.59, 4.2.1.58, 4.2.1.60, 4.2.1.61), encoded by NZ_CP016278_1_1669303_1668869 or NZ_CP016278_1_2683943_2683434.
- D-3-Hydroxyhexanoyl-[acp] <=> H2O + (2E)-Hexenoyl-[acp] in the cytosol. (3R)-3-Hydroxybutanoyl-[acyl-carrier-protein] hydro-lyase (EC 2.3.1.86), encoded by NZ_CP016278_1_1669303_1668869 or NZ_CP016278_1_2143657_2142218 or NZ_CP016278_1_2519788_2518397 or NZ_CP016278_1_2683943_2683434 or NZ_CP016278_1_291452_293074 or NZ_CP016278_1_3121059_3119557 or NZ_CP016278_1_3744512_3746128 or NZ_CP016278_1_676449_678056. KEGG R04954; MetaNetX MNXR94887.
- H+ + NADH + (2E)-Hexenoyl-[acp] => NAD + Hexanoyl-ACP in the cytosol. Hexanoyl-[acyl-carrier protein]:malonyl-CoA C-acyltransferase(decarboxylating, oxoacyl- and enoyl-reducing) (EC 2.3.1.86), encoded by NZ_CP016278_1_2143657_2142218 or NZ_CP016278_1_2519788_2518397 or NZ_CP016278_1_291452_293074 or NZ_CP016278_1_3121059_3119557 or NZ_CP016278_1_3744512_3746128 or NZ_CP016278_1_676449_678056 or NZ_CP016278_1_863707_862931. KEGG R04955; MetaNetX MNXR109246.
- H+ + Hexanoyl-ACP + Malonyl-acyl-carrierprotein- => CO2 + 3-oxooctanoyl-acp + ACP in the cytosol. hexanoyl-[acyl-carrier protein]:malonyl-[acyl-carrier-protein] C-acyltransferase (decarboxylating) (EC 2.3.1.180), encoded by NZ_CP016278_1_129987_130961 or NZ_CP016278_1_133138_134355 or NZ_CP016278_1_1539535_1540794 or NZ_CP016278_1_2143657_2142218 or NZ_CP016278_1_2519788_2518397 or NZ_CP016278_1_2683407_2682199 or NZ_CP016278_1_291452_293074 or NZ_CP016278_1_3121059_3119557 or NZ_CP016278_1_3744512_3746128 or NZ_CP016278_1_676449_678056. KEGG R04957; MetaNetX MNXR109248.
- NADP + (R)-3-Hydroxyoctanoyl-[acyl-carrier protein] <=> H+ + NADPH + 3-oxooctanoyl-acp in the cytosol. (3R)-3-Hydroxyoctanoyl-[acyl-carrier-protein]:NADP+ oxidoreductase (EC 2.3.1.86), encoded by NZ_CP016278_1_131972_132709 or NZ_CP016278_1_2143657_2142218 or NZ_CP016278_1_2519788_2518397 or NZ_CP016278_1_291452_293074 or NZ_CP016278_1_3121059_3119557 or NZ_CP016278_1_3744512_3746128 or NZ_CP016278_1_676449_678056. KEGG R04536; MetaNetX MNXR94953.
- R-3-hydroxypalmitoyl-acyl-carrierprotein- <=> H2O + (2E)-Hexadecenoyl-[acp] in the cytosol. (3R)-3-Hydroxypalmitoyl-[acyl-carrier-protein] hydro-lyase (EC 2.3.1.86), encoded by NZ_CP016278_1_1669303_1668869 or NZ_CP016278_1_2143657_2142218 or NZ_CP016278_1_2519788_2518397 or NZ_CP016278_1_2683943_2683434 or NZ_CP016278_1_291452_293074 or NZ_CP016278_1_3121059_3119557 or NZ_CP016278_1_3744512_3746128 or NZ_CP016278_1_676449_678056. KEGG R04544; MetaNetX MNXR94881.
- H+ + NADH + (2E)-Hexadecenoyl-[acp] => NAD + hexadecanoyl-acp in the cytosol. Hexadecanoyl-[acyl-carrier protein]:malonyl-CoA C-acyltransferase(decarboxylating, oxoacyl- and enoyl-reducing) (EC 2.3.1.86), encoded by NZ_CP016278_1_2143657_2142218 or NZ_CP016278_1_2519788_2518397 or NZ_CP016278_1_291452_293074 or NZ_CP016278_1_3121059_3119557 or NZ_CP016278_1_3744512_3746128 or NZ_CP016278_1_676449_678056 or NZ_CP016278_1_863707_862931. KEGG R04969; MetaNetX MNXR109258.
- H+ + NADH + (2E)-Hexadecenoyl-[acp] => NAD + Palmitoyl-ACP in the cytosol. trans hexadecenoyl-[acp] reductase (EC 1.3.1.9), encoded by NZ_CP016278_1_863707_862931.
- (R)-3-Hydroxyoctanoyl-[acyl-carrier protein] => H2O + (2E)-Octenoyl-[acp] in the cytosol. (3R)-3-Hydroxybutanoyl-[acyl-carrier-protein] hydro-lyase (EC 2.3.1.86), encoded by NZ_CP016278_1_1669303_1668869 or NZ_CP016278_1_2143657_2142218 or NZ_CP016278_1_2519788_2518397 or NZ_CP016278_1_2683943_2683434 or NZ_CP016278_1_291452_293074 or NZ_CP016278_1_3121059_3119557 or NZ_CP016278_1_3744512_3746128 or NZ_CP016278_1_676449_678056. KEGG R04537; MetaNetX MNXR94888.
- H+ + NADH + (2E)-Octenoyl-[acp] => NAD + Octanoyl-ACP in the cytosol. Octanoyl-[acyl-carrier protein]:malonyl-CoA C-acyltransferase(decarboxylating, oxoacyl- and enoyl-reducing) (EC 2.3.1.86), encoded by NZ_CP016278_1_2143657_2142218 or NZ_CP016278_1_2519788_2518397 or NZ_CP016278_1_291452_293074 or NZ_CP016278_1_3121059_3119557 or NZ_CP016278_1_3744512_3746128 or NZ_CP016278_1_676449_678056 or NZ_CP016278_1_863707_862931. KEGG R04958; MetaNetX MNXR109249.
- H+ + Octanoyl-ACP + Malonyl-acyl-carrierprotein- => CO2 + 3-oxodecanoyl-acp + ACP in the cytosol. Octanoyl-[acyl-carrier protein]:malonyl-[acyl-carrier-protein] C-acyltransferase (decarboxylating) (EC 2.3.1.180), encoded by NZ_CP016278_1_129987_130961 or NZ_CP016278_1_133138_134355 or NZ_CP016278_1_1539535_1540794 or NZ_CP016278_1_2143657_2142218 or NZ_CP016278_1_2519788_2518397 or NZ_CP016278_1_2683407_2682199 or NZ_CP016278_1_291452_293074 or NZ_CP016278_1_3121059_3119557 or NZ_CP016278_1_3744512_3746128 or NZ_CP016278_1_676449_678056. KEGG R04960; MetaNetX MNXR109251.
- H+ + NADPH + 3-oxodecanoyl-acp => NADP + (R)-3-Hydroxydecanoyl-[acyl-carrier protein] in the cytosol. (3R)-3-Hydroxydecanoyl-[acyl-carrier-protein]:NADP+ oxidoreductase (EC 2.3.1.86), encoded by NZ_CP016278_1_131972_132709 or NZ_CP016278_1_2143657_2142218 or NZ_CP016278_1_2519788_2518397 or NZ_CP016278_1_291452_293074 or NZ_CP016278_1_3121059_3119557 or NZ_CP016278_1_3744512_3746128 or NZ_CP016278_1_676449_678056. KEGG R04534; MetaNetX MNXR94941.
- (R)-3-Hydroxydecanoyl-[acyl-carrier protein] <=> H2O + (2E)-Decenoyl-[acp] in the cytosol. (3R)-3-Hydroxybutanoyl-[acyl-carrier-protein] hydro-lyase (EC 2.3.1.86), encoded by NZ_CP016278_1_1669303_1668869 or NZ_CP016278_1_2143657_2142218 or NZ_CP016278_1_2519788_2518397 or NZ_CP016278_1_2683943_2683434 or NZ_CP016278_1_291452_293074 or NZ_CP016278_1_3121059_3119557 or NZ_CP016278_1_3744512_3746128 or NZ_CP016278_1_676449_678056. KEGG R04535; MetaNetX MNXR94876.
- H+ + NADH + (2E)-Decenoyl-[acp] => NAD + Decanoyl-ACP in the cytosol. Decanoyl-[acyl-carrier protein]:malonyl-CoA C-acyltransferase(decarboxylating, oxoacyl- and enoyl-reducing) (EC 2.3.1.86), encoded by NZ_CP016278_1_2143657_2142218 or NZ_CP016278_1_2519788_2518397 or NZ_CP016278_1_291452_293074 or NZ_CP016278_1_3121059_3119557 or NZ_CP016278_1_3744512_3746128 or NZ_CP016278_1_676449_678056 or NZ_CP016278_1_863707_862931. KEGG R04961; MetaNetX MNXR109252.
- H+ + Decanoyl-ACP + Malonyl-acyl-carrierprotein- => CO2 + 3-oxododecanoyl-acp + ACP in the cytosol. Decanoyl-[acyl-carrier protein]:malonyl-[acyl-carrier-protein] C-acyltransferase (decarboxylating) (EC 2.3.1.180), encoded by NZ_CP016278_1_129987_130961 or NZ_CP016278_1_133138_134355 or NZ_CP016278_1_1539535_1540794 or NZ_CP016278_1_2143657_2142218 or NZ_CP016278_1_2519788_2518397 or NZ_CP016278_1_2683407_2682199 or NZ_CP016278_1_291452_293074 or NZ_CP016278_1_3121059_3119557 or NZ_CP016278_1_3744512_3746128 or NZ_CP016278_1_676449_678056. KEGG R04963; MetaNetX MNXR109254.
- NADP + D-3-Hydroxydodecanoyl-[acp] <=> H+ + NADPH + 3-oxododecanoyl-acp in the cytosol. (3R)-3-Hydroxydodecanoyl-[acyl-carrier-protein]:NADP+ oxidoreductase (EC 2.3.1.86), encoded by NZ_CP016278_1_131972_132709 or NZ_CP016278_1_2143657_2142218 or NZ_CP016278_1_2519788_2518397 or NZ_CP016278_1_291452_293074 or NZ_CP016278_1_3121059_3119557 or NZ_CP016278_1_3744512_3746128 or NZ_CP016278_1_676449_678056. KEGG R04964; MetaNetX MNXR94942.
- H2O + Decanoyl-ACP => H+ + ACP + Decanoate in the cytosol. fatty-acyl-ACP hydrolase (EC 3.1.2.14), no gene assigned. KEGG R08158; MetaNetX MNXR111735.
- H2O + Octanoyl-ACP => H+ + ACP + octanoate in the cytosol. fatty-acyl-ACP hydrolase (EC 3.1.2.14), no gene assigned. KEGG R08157; MetaNetX MNXR111734.
- HMA <=> H2O + (2E)-Tetradecenoyl-[acp] in the cytosol. (3R)-3-Hydroxypalmitoyl-[acyl-carrier-protein] hydro-lyase (EC 2.3.1.86), encoded by NZ_CP016278_1_1669303_1668869 or NZ_CP016278_1_2143657_2142218 or NZ_CP016278_1_2519788_2518397 or NZ_CP016278_1_2683943_2683434 or NZ_CP016278_1_291452_293074 or NZ_CP016278_1_3121059_3119557 or NZ_CP016278_1_3744512_3746128 or NZ_CP016278_1_676449_678056. KEGG R04568; MetaNetX MNXR94879.
- H+ + NADH + (2E)-Tetradecenoyl-[acp] => NAD + Myristoyl-ACP in the cytosol. Tetradecanoyl-[acyl-carrier protein]:malonyl-CoA C-acyltransferase(decarboxylating, oxoacyl- and enoyl-reducing) (EC 2.3.1.86), encoded by NZ_CP016278_1_2143657_2142218 or NZ_CP016278_1_2519788_2518397 or NZ_CP016278_1_291452_293074 or NZ_CP016278_1_3121059_3119557 or NZ_CP016278_1_3744512_3746128 or NZ_CP016278_1_676449_678056 or NZ_CP016278_1_863707_862931. KEGG R04966; MetaNetX MNXR109255.
- H+ + Myristoyl-ACP + Malonyl-acyl-carrierprotein- => CO2 + 3-oxohexadecanoyl-acp + ACP in the cytosol. Tetradecanoyl-[acyl-carrier protein]:malonyl-[acyl-carrier-protein] C-acyltransferase (decarboxylating) (EC 2.3.1.180), encoded by NZ_CP016278_1_129987_130961 or NZ_CP016278_1_133138_134355 or NZ_CP016278_1_1539535_1540794 or NZ_CP016278_1_2143657_2142218 or NZ_CP016278_1_2519788_2518397 or NZ_CP016278_1_2683407_2682199 or NZ_CP016278_1_291452_293074 or NZ_CP016278_1_3121059_3119557 or NZ_CP016278_1_3744512_3746128 or NZ_CP016278_1_676449_678056. KEGG R04968; MetaNetX MNXR109257.
- NADP + R-3-hydroxypalmitoyl-acyl-carrierprotein- <=> H+ + NADPH + 3-oxohexadecanoyl-acp in the cytosol. (3R)-3-Hydroxypalmitoyl-[acyl-carrier-protein]:NADP+ oxidoreductase (EC 2.3.1.86), encoded by NZ_CP016278_1_131972_132709 or NZ_CP016278_1_2143657_2142218 or NZ_CP016278_1_2519788_2518397 or NZ_CP016278_1_291452_293074 or NZ_CP016278_1_3121059_3119557 or NZ_CP016278_1_3744512_3746128 or NZ_CP016278_1_676449_678056. KEGG R04543; MetaNetX MNXR94946.
- H2O + Myristoyl-ACP => H+ + ACP + Myristic acid in the cytosol. fatty-acyl-ACP hydrolase (EC 3.1.2.14), no gene assigned. KEGG R08159; MetaNetX MNXR111736.
- NADP + (R)-3-Hydroxybutanoyl-[acyl-carrier protein] <=> H+ + NADPH + Acetoacetyl-ACP in the cytosol. (3R)-3-Hydroxybutanoyl-[acyl-carrier protein]:NADP+ oxidoreductase (EC 2.3.1.86), encoded by NZ_CP016278_1_131972_132709 or NZ_CP016278_1_2143657_2142218 or NZ_CP016278_1_2519788_2518397 or NZ_CP016278_1_291452_293074 or NZ_CP016278_1_3121059_3119557 or NZ_CP016278_1_3744512_3746128 or NZ_CP016278_1_676449_678056. KEGG R04533; MetaNetX MNXR94951.
- H+ + Malonyl-acyl-carrierprotein- + Acetyl-ACP => CO2 + Acetoacetyl-ACP + ACP in the cytosol. Acyl-[acyl-carrier-protein]:malonyl-[acyl-carrier-protein] C-acyltransferase (decarboxylating) (EC 2.3.1.180), encoded by NZ_CP016278_1_129987_130961 or NZ_CP016278_1_133138_134355 or NZ_CP016278_1_1539535_1540794 or NZ_CP016278_1_2143657_2142218 or NZ_CP016278_1_2519788_2518397 or NZ_CP016278_1_2683407_2682199 or NZ_CP016278_1_291452_293074 or NZ_CP016278_1_3121059_3119557 or NZ_CP016278_1_3744512_3746128 or NZ_CP016278_1_676449_678056. KEGG R04355; MetaNetX MNXR100912.
- H+ + NADH + trans-2,3-Dehydroacyl-[acyl-carrier protein] => NAD + Acyl-[acyl-carrier protein] in the cytosol. acyl-[acyl-carrier-protein]:NAD+ oxidoreductase (EC 1.3.1.9), encoded by NZ_CP016278_1_863707_862931. KEGG R01403; MetaNetX MNXR106970.
- R-3-hydroxypalmitoyl-acyl-carrierprotein- <=> H2O + 2-Hexadecenoyl-[acyl-carrier protein] in the cytosol. (3R)-3-Hydroxypalmitoyl-[acyl-carrier protein] hydro-lyase (EC 4.2.1.59, 4.2.1.58, 4.2.1.60, 4.2.1.61), encoded by NZ_CP016278_1_1669303_1668869 or NZ_CP016278_1_2683943_2683434.
- H+ + NADH + (2E)-Octadecenoyl-[acp] => NAD + Stearoyl-[acyl-carrier protein] in the cytosol. rxn07579 (EC 1.3.1.9), encoded by NZ_CP016278_1_863707_862931. KEGG R07765; MetaNetX MNXR111353.
- H2O + Stearoyl-[acyl-carrier protein] => H+ + ACP + ocdca in the cytosol. RXN-9548 (EC 3.1.2.14), no gene assigned.
- H+ + NADPH + 3-oxo-cis-dodec-5-enoyl-[acyl-carrier protein] <=> NADP + (R)-3-hydroxy-cis-dodec-5-enoyl-[acyl-carrier protein] in the cytosol. 3-oxoacyl-[acyl-carrier-protein] reductase (n-C12:1) (EC 1.1.1.100), encoded by NZ_CP016278_1_131972_132709.
- (R)-3-hydroxy-cis-dodec-5-enoyl-[acyl-carrier protein] => H2O + trans-3-cis-5-dodecenoyl-[acyl-carrier protein] in the cytosol. 3-hydroxyacyl-[acyl-carrier-protein] dehydratase (n-C12:1) (EC 4.2.1.59, 4.2.1.58, 4.2.1.60, 4.2.1.61), encoded by NZ_CP016278_1_1669303_1668869 or NZ_CP016278_1_2683943_2683434.
- H+ + NADH + trans-3-cis-5-dodecenoyl-[acyl-carrier protein] <=> NAD + cis-dodec-5-enoyl-[acyl-carrier protein] in the cytosol. enoyl-[acyl-carrier-protein] reductase (NADH) (n-C12:1) (EC 1.3.1.9), encoded by NZ_CP016278_1_863707_862931.
- H+ + NADPH + 3-oxo-cis-myristol-7-eoyl-[acyl-carrier protein] <=> NADP + (R)-3-hydroxy-cis-myristol-7-eoyl-[acyl-carrier protein] in the cytosol. 3-oxoacyl-[acyl-carrier-protein] reductase (n-C14:1) (EC 1.1.1.100), encoded by NZ_CP016278_1_131972_132709.
- (R)-3-hydroxy-cis-myristol-7-eoyl-[acyl-carrier protein] => H2O + trans-3-cis-7-myristoleoyl-[acyl-carrier protein] in the cytosol. 3-hydroxyacyl-[acyl-carrier-protein] dehydratase (n-C14:1) (EC 4.2.1.59, 4.2.1.58, 4.2.1.60, 4.2.1.61), encoded by NZ_CP016278_1_1669303_1668869 or NZ_CP016278_1_2683943_2683434.
- H+ + NADH + trans-3-cis-7-myristoleoyl-[acyl-carrier protein] <=> NAD + Tetradecenoyl-ACP in the cytosol. enoyl-[acyl-carrier-protein] reductase (NADH) (n-C14:1) (EC 1.3.1.9), encoded by NZ_CP016278_1_863707_862931.
- H+ + NADPH + 3-oxo-cis-palm-9-eoyl-[acyl-carrier protein] <=> NADP + (R)-3-hydroxy-cis-palm-9-eoyl-[acyl-carrier protein] in the cytosol. 3-oxoacyl-[acyl-carrier-protein] reductase (n-C16:1) (EC 1.1.1.100), encoded by NZ_CP016278_1_131972_132709.
- (R)-3-hydroxy-cis-palm-9-eoyl-[acyl-carrier protein] => H2O + trans-3-cis-9-palmitoleoyl-[acyl-carrier protein] in the cytosol. 3-hydroxyacyl-[acyl-carrier-protein] dehydratase (n-C16:1) (EC 4.2.1.59, 4.2.1.58, 4.2.1.60, 4.2.1.61), encoded by NZ_CP016278_1_1669303_1668869 or NZ_CP016278_1_2683943_2683434.
- H+ + NADH + trans-3-cis-9-palmitoleoyl-[acyl-carrier protein] <=> NAD + Hexadecenoyl-ACP in the cytosol. enoyl-[acyl-carrier-protein] reductase (NADH) (n-C16:1) (EC 1.3.1.9), encoded by NZ_CP016278_1_863707_862931.
- H+ + NADPH + 3-Oxooctadecanoyl-[acyl-carrier protein] <=> NADP + R-3-Hydroxyoctadecanoyl-acyl-carrierprotein- in the cytosol. 3-oxoacyl-[acyl-carrier-protein] reductase (n-C18:0) (EC 1.1.1.100), encoded by NZ_CP016278_1_131972_132709.
- R-3-Hydroxyoctadecanoyl-acyl-carrierprotein- => H2O + trans-octadec-2-enoyl-[acyl-carrier protein] in the cytosol. 3-hydroxyacyl-[acyl-carrier-protein] dehydratase (n-C18:0) (EC 4.2.1.59, 4.2.1.58, 4.2.1.60, 4.2.1.61), encoded by NZ_CP016278_1_1669303_1668869 or NZ_CP016278_1_2683943_2683434. KEGG R07764; MetaNetX MNXR94883.
- H+ + NADPH + 3-oxo-cis-vacc-11-enoyl-[acyl-carrier protein] <=> NADP + (R)-3-hydroxy-cis-vacc-11-enoyl-[acyl-carrier protein] in the cytosol. 3-oxoacyl-[acyl-carrier-protein] reductase (n-C18:1) (EC 1.1.1.100), encoded by NZ_CP016278_1_131972_132709.
- (R)-3-hydroxy-cis-vacc-11-enoyl-[acyl-carrier protein] => H2O + trans-3-cis-11-vacceoyl-[acyl-carrier protein] in the cytosol. 3-hydroxyacyl-[acyl-carrier-protein] dehydratase (n-C18:1) (EC 4.2.1.59, 4.2.1.58, 4.2.1.60, 4.2.1.61), encoded by NZ_CP016278_1_1669303_1668869 or NZ_CP016278_1_2683943_2683434.
- H+ + NADH + trans-3-cis-11-vacceoyl-[acyl-carrier protein] <=> NAD + Octadecenoyl-ACP in the cytosol. enoyl-[acyl-carrier-protein] reductase (NADH) (n-C18:1) (EC 1.3.1.9), encoded by NZ_CP016278_1_863707_862931.
- H2O + Octadecanoyl-ACP => H+ + ACP + ocdca in the cytosol. fatty-acyl-ACP hydrolase (EC 3.1.2.14), no gene assigned.